Drug metabolism - other enzymes in Serratia odorifera
Subsystem of 618.3 (emmamglass/ProbioticsAndWomensHealth), a genome-scale metabolic model of Serratia odorifera. It holds 11 reactions and 12 genes.
The model file names no subsystems; reactions are grouped by the subsystem or pathway that their identifiers have in BiGG, VMH, KEGG or MetaCyc, so a group may be only a fragment of its pathway.
Identifiers like smac:SMDB11_0835 are KEGG genes, often of other species, which seem to stand in for this genome's matching genes.

1. 5'-deoxy-5-fluorocytidine aminohydrolase (rxn11749_c), EC 3.5.4.5
   5'-Deoxy-5-fluorocytidine + H2O + H+ <-> Doxifluridine + NH3  (cytosol)
   Genes: smac:SMDB11_0835

2. 6-Methylthiopurine 5'-Monophosphate Ribonucleotide:Diphosphate Phospho-D-Ribosyltransferase (rxn11766_c), EC 2.4.2.8
   6-Methylmercaptopurine + PRPP <-> 6-Methylthioinosine-5'-monophosphate + PPi + H+  (cytosol)
   Genes: paeu:BN889_05176 or sof:NCTC11214_02623

3. 6-Thioinosine 5'-Monophosphate:Diphosphate Phospho-D-Ribosyltransferase (rxn11765_c), EC 2.4.2.8
   Mercaptopurine + PRPP <-> 6-Thioinosine 5'-monophosphate + PPi + H+  (cytosol)
   Genes: paeu:BN889_05176 or sof:NCTC11214_02623

4. 6-thioinosine 5'-monophosphate:NAD+ oxidoreductase (rxn11768_c), EC 1.1.1.205
   H2O + NAD + 6-Thioinosine 5'-monophosphate <-> 6-Thioxanthine 5'-monophosphate + NADH + H+  (cytosol)
   Genes: cag:Cagg_3391 or sof:NCTC11214_03057

5. 6-Thioxanthine 5'-Monophosphate:L-Glutamine Amido-Ligase (Amp-Forming) (rxn11772_c), EC 6.3.5.2
   6-Thioxanthine 5'-monophosphate + H2O + ATP + L-Glutamine <-> 6-Thioguanosine monophosphate + PPi + AMP + L-Glutamate + 3 H+  (cytosol)
   Genes: sof:NCTC11214_03058 or smaf:D781_4041 or sof:NCTC11214_04327

6. 6-Thioguanosine Monophosphate:Diphosphate Phospho-D-Ribosyltransferase (rxn11773_c), EC 2.4.2.8
   Thioguanine + PRPP <-> PPi + H+ + 6-Thioguanosine monophosphate  (cytosol)
   Genes: paeu:BN889_05176 or sof:NCTC11214_02623

7. 5'-deoxy-5-fluorouridine:phosphate deoxy-alpha-D-ribosyltransferase (rxn11750_c), EC 2.4.2.4
   5-FU + 5-Deoxyribose-1-phosphate -> Phosphate + Doxifluridine  (cytosol)
   Genes: sof:NCTC11214_00880

8. 5-fluorodeoxyuridine:phosphate deoxy-alpha-D-ribosyltransferase (rxn11758_c), EC 2.4.2.4
   deoxyribose-1-phosphate + 5-FU -> Floxuridine + Phosphate  (cytosol)
   Genes: sof:NCTC11214_00880

9. ATP:5-fluorodeoxyuridine 5'-phosphotransferase (rxn11761_c), EC 2.7.1.21
   Floxuridine + ATP <-> 5-Fluorodeoxyuridine monophosphate + ADP + H+  (cytosol)
   Genes: smar:SM39_2178

10. 5-fluorouridine:phosphate alpha-D-ribosyltransferase (rxn11757_c), EC 2.4.2.3
   Ribose 1-phosphate + 5-FU -> 5-Fluorouridine + Phosphate  (cytosol)
   Genes: sof:NCTC11214_02040

11. ATP:5-fluorouridine 5'-phosphotransferase (rxn11760_c), EC 2.7.1.48
   5-Fluorouridine + ATP <-> 5-Fluorouridine monophosphate + ADP + H+  (cytosol)
   Genes: sof:NCTC11214_05351